B_fragilis_HM_711 (behzadk/ParaGEM): Citric Acid Cycle
Organism: an organism or community that the file does not name
9 reactions and 9 genes.
The model file names no subsystems; reactions are grouped by the subsystem or pathway that their identifiers have in BiGG, VMH, KEGG or MetaCyc, so a group may be only a fragment of its pathway.

reaction | equation | compartment | EC | gene rule | PMID
AKGDb: Oxoglutarate dehydrogenase (dihydrolipoamide S-succinyltransferase) | Coenzyme A + S Succinyldihydrolipoamide -> Succinyl-CoA + Dihydrolipoamide | cytosol | 2.3.1.61 | EIY96914_1 | -
SUCOAS: Succinyl-CoA synthetase (ADP-forming) | ATP + Coenzyme A + Succinate <-> ADP + Phosphate + Succinyl-CoA | cytosol | 6.2.1.5 | EIY90388_1 and EIY90389_1 | -
FUM: Fumarase | Fumarate + H2O <-> L-Malate | cytosol | 4.2.1.2 | EIY94374_1 | -
MDH: Malate dehydrogenase | L-Malate + Nicotinamide adenine dinucleotide <-> H+ + Nicotinamide adenine dinucleotide - reduced + Oxaloacetate | cytosol | 1.1.1.37 | EIY88638_1 | -
CS: Citrate synthase | Acetyl-CoA + H2O + Oxaloacetate -> Citrate + Coenzyme A + H+ | cytosol | 2.3.3.3 | EIY91515_1 | -
ACONT: Aconitase | Citrate <-> Isocitrate | cytosol | 4.2.1.3 | EIY91513_1 | -
ICDHyr: Isocitrate dehydrogenase (NADP) | Isocitrate + Nicotinamide adenine dinucleotide phosphate <-> 2-Oxoglutarate + CO2 + Nicotinamide adenine dinucleotide phosphate - reduced | cytosol | 1.1.1.42 | EIY91514_1 | -
OXGDC: 2 oxoglutarate decarboxylase | 2-Oxoglutarate + H+ -> CO2 + Succinic semialdehyde | cytosol | 4.1.1.71 | EIY95227_1 | -
CITL: Citrate lyase | Citrate -> Acetate + Oxaloacetate | cytosol | 4.1.3.6 | - | -